One subsystem of Path2Models BMID000000142619, a genome-scale metabolic model of Mycobacterium smegmatis JS623: 2 reactions and 1 gene.
The model assigns no subsystems; reactions are grouped by the KEGG pathway of their KEGG reaction, so a group may be only a fragment of its pathway. Arrows are two-way because the pipeline did not curate directions.

reaction | equation | compartment | EC | gene rule | PMID
sterol,NADPH:oxygen oxidoreductase (14-methyl cleaving) | 4 H2O + formate + 3 NADP(+) + 4α-methyl-5α-ergosta-8,14,24(28)-trien-3β-ol ⇌ 2 H(+) + obtusifoliol + 3 dioxygen + 3 NADPH | intracellular | 1.14.13.70 | Mycsm_05681 | -
Lanosterol,NADPH:oxygen oxidoreductase (14-methyl cleaving) | 2 H(+) + 3 dioxygen + lanosterol + 3 NADPH ⇌ 4,4-dimethyl-5alpha-cholesta-8,14,24-trien-3beta-ol + 4 H2O + formate + 3 NADP(+) | intracellular | 1.14.13.70 | Mycsm_05681 | -

Subsystem: Steroid biosynthesis